Exchange and demand reactions in Gardnerella vaginalis
Subsystem of 2702.335 (emmamglass/bacterialvaginosis_interactions), a genome-scale metabolic model of Gardnerella vaginalis. It holds 68 reactions.

Boundary reactions, extracellular, both ways: Farnesylfarnesylgeraniol; TPP; Celloheptaose; L-ala-L-leu; Citrate; 3MOP; Dethiobiotin; Oxaloacetate; Selenite; L-Prolinylglycine; K+; FADH2; Ca2+; Malonyl-CoA; Tetradecenoyl-CoA; Na+; Co3+; Farnesyldiphosphate; Tetrathionate; UDP-N-acetylglucosamine; fructoselysine; 5-Methyltetrahydrofolate; Catechol; L-ala-L-gln; tetracosanoate; Mg; 3-Methyl-2-oxobutanoate; L-ala-L-his; Ala-Ala; hexadecanoyl-acp; Cl-; L-alanine-D-glutamate-meso-2,6-diaminoheptanedioate-D-alanine; Supraene; Acetyl-ACP; fe3; Mn2+; dAMP; L-met-L-ala; Sphinganine 1-phosphate; Selenocysteine; H+; H2O; Sulfite; methymenaquinol 7; L-Alanine; L-Arginine; L-Asparagine; L-Aspartate; L-Cysteine; L-Glutamine; L-Glutamate; Glycine; L-Histidine; L-Isoleucine; L-Leucine; L-Lysine; L-Methionine; L-Phenylalanine; L-Proline; L-Serine; L-Threonine; L-Tryptophan; L-Tyrosine; L-Valine; D-Glucose; Co2+; Fe2+.
Boundary reactions, cytosol, leaves the system: Biomass.